One subsystem of AGORA2 Salmonella bongori NCTC 12419, a genome-scale metabolic model of Salmonella bongori NCTC 12419, version 2.01: 5 reactions and 6 genes.

- L-Carnitinyl-CoA <-> crotonobetainyl-CoA + H2O in the cytosol. Carnityl-CoA dehydratse (EC 4.2.1.149), encoded by caiD. MetaNetX MNXR20191.
- 2,3-Dihydroxybenzoate + ATP + H+ -> (2,3-Dihydroxybenzoyl)adenylate + Diphosphate in the cytosol. 2,3-dihydroxybenzoate adenylate synthase (EC 2.7.7.58), encoded by entE. MetaNetX MNXR1543.
- NADP+ + Protein dithiol <-> H+ + NADPH + Protein disulfide in the cytosol. NADPH protein-disulfide oxidoreductase, encoded by SBG_RS19775. MetaNetX MNXR7442.
- Ubiquinone-8 + Tricarballylate -> cis-Aconitate + Ubiquinol-8 in the cytosol. Tricarballylate oxidase, encoded by tcuB and tcuA. MetaNetX MNXR80843.
- H2O + Peptide-L-methionine + Oxidized thioredoxin <-> Peptide-L-methionine (R)-S-oxide + Reduced thioredoxin in the cytosol. Peptide-methionine thioredoxin-disulfide S-oxidoreductase, encoded by msrB. MetaNetX MNXR85179.

Subsystem: Others